One subsystem of 2585117.3 (emmamglass/ProbioticsAndWomensHealth), a genome-scale metabolic model of Alistipes onderdonkii subsp. vulgaris: 11 reactions and 16 genes.
The model file names no subsystems; reactions are grouped by the subsystem or pathway that their identifiers have in BiGG, VMH, KEGG or MetaCyc, so a group may be only a fragment of its pathway.
Gene identifiers with a prefix, such as aok:A3BBH6_15130, appear to be sequence matches in KEGG and can belong to other species.

1. 2-Deoxy-D-Ribose-5-Phosphate Acetaldehyde-Lyase (D-Glyceraldehyde-3-Phosphate-Forming), EC 4.1.2.4
   deoxyribose-5-phosphate <=> Acetaldehyde + Glyceraldehyde3-phosphate  (cytosol)
   Genes: aok:A3BBH6_15130 or tid:Thein_0176

2. Transketolase, EC 2.2.1.1
   D-Xylulose5-phosphate + alpha-D-Ribose 5-phosphate <=> Sedoheptulose7-phosphate + Glyceraldehyde3-phosphate  (cytosol)
   Genes: apv:Apar_0129 or aok:A3BBH6_20030

3. D-Fructose 6-phosphate:D-glyceraldehyde-3-phosphate glycolaldehyde transferase, EC 2.2.1.1
   D-Xylulose5-phosphate + D-Erythrose4-phosphate <=> Glyceraldehyde3-phosphate + 6-O-phosphonato-beta-D-fructofuranose  (cytosol)
   Genes: apv:Apar_0129 or aok:A3BBH6_20030

4. Transaldolase, EC 2.2.1.2
   Glyceraldehyde3-phosphate + Sedoheptulose7-phosphate <=> D-fructose-6-phosphate + D-Erythrose4-phosphate  (cytosol)
   Genes: aok:A3BBH6_08250 or afd:Alfi_0719

5. Ribokinase, EC 2.7.1.15
   D-Ribose + ATP <=> ADP + H+ + ribose-5-phosphate  (cytosol)
   Genes: aok:A3BBH6_16150 or ddc:Dd586_3831 or pmr:PMI1528

6. 5-phosphoribose pyrophosphorylase, EC 2.7.6.1
   ATP + ribose-5-phosphate <=> AMP + H+ + PRPP  (cytosol)
   Genes: aok:A3BBH6_23860

7. 5-phosphoribose isomerase, EC 5.3.1.6
   ribose-5-phosphate <=> D-Ribulose5-phosphate  (cytosol)
   Genes: aok:A3BBH6_02600 or pcay:FRD00_24375

8. Erythrose-4-Phosphate Epimerase, EC 5.1.3.1
   D-Ribulose5-phosphate <=> D-Xylulose5-phosphate  (cytosol)
   Genes: aok:A3BBH6_02300

9. Deoxyribokinase, EC 2.7.1.15
   ADP + H+ + deoxyribose-5-phosphate <=> Thyminose + ATP  (cytosol)
   Genes: aok:A3BBH6_16150 or ddc:Dd586_3831 or pmr:PMI1528

10. Phosphoglucomutase, EC 5.4.2.2, 5.4.2.7
   Ribose 1-phosphate <=> alpha-D-Ribose 5-phosphate  (cytosol)
   Genes: aok:A3BBH6_29230 or stur:STURON_00823

11. ATP:(R)-glycerate 2-phosphotransferase, EC 2.7.1.-, 2.7.1.165, 2.7.1.31
   ATP + Glycerate <=> ADP + H+ + 2-Phospho-D-glycerate  (cytosol)
   Genes: caer:CSV91_07250

Subsystem: Pentose phosphate pathway